Cardiolipin Biosynthesis CL(a-13:0/18:2(9Z,11Z)/a-13:0/i-14:0) (SMP0043348, PW044252)

Organism: Homo sapiens
Category: Metabolite Pathway / Disease

Description
Cardiolipin (CL) is an important component of the inner mitochondrial membrane where it constitutes about 20% of the total lipid composition. It is essential for the optimal function of numerous enzymes that are involved in mitochondrial energy metabolism. (Wikipedia) Cardiolipin biosynthesis occurs mainly in the mitochondria, but there also exists an alternative synthesis route for CDP-diacylglycerol that takes place in the endoplasmic reticulum. This second route may supplement this pathway. All membrane-localized enzymes are coloured dark green in the image. First, dihydroxyacetone phosphate (or glycerone phosphate) from glycolysis is used by the cytosolic enzyme glycerol-3-phosphate dehydrogenase [NAD(+)] to synthesize sn-glycerol 3-phosphate. Second, the mitochondrial outer membrane enzyme glycerol-3-phosphate acyltransferase esterifies an acyl-group to the sn-1 position of sn-glycerol 3-phosphate to form 1-acyl-sn-glycerol 3-phosphate (lysophosphatidic acid or LPA). Third, the enzyme 1-acyl-sn-glycerol-3-phosphate acyltransferase converts LPA into phosphatidic acid (PA or 1,2-diacyl-sn-glycerol 3-phosphate) by esterifying an acyl-group to the sn-2 position of the glycerol backbone. PA is then transferred to the inner mitochondrial membrane to continue cardiolipin synthesis. Fourth, magnesium-dependent phosphatidate cytidylyltransferase catalyzes the conversion of PA into CDP-diacylglycerol. Fifth, CDP-diacylglycerol--glycerol-3-phosphate 3-phosphatidyltransferase synthesizes phosphatidylglycerophosphate (PGP). Sixth, phosphatidylglycerophosphatase and protein-tyrosine phosphatase dephosphorylates PGP to form phosphatidylglycerol (PG). Last, cardiolipin synthase catalyzes the synthesis of cardiolipin by transferring a phosphatidyl group from a second CDP-diacylglycerol to PG. It requires a divalent metal cation cofactor. Newly synthesized cardiolipins undergo remodeling, a process carried out by the enzyme tafazzin. A mutated tafazzin gene disrupts this post-synthetic remodeling and causes Barth syndrome (BTHS), an X-linked human disease (PMID: 16973164). BTHS patients seem to lack acyl specificity and consequently, many potential cardiolipin species can exist (PMID: 16226238).

Reactions and transport
1. NADH + Dihydroxyacetone phosphate + Hydrogen Ion => NAD + Glycerol 3-phosphate; enzyme: Glycerol-3-phosphate dehydrogenase [NAD(+)], cytoplasmic (GPD1)
2. Anteisotridecanoyl-CoA + Glycerol 3-phosphate => Coenzyme A + LPA(a-13:0/0:0); enzyme: Glycerol-3-phosphate acyltransferase 1, mitochondrial (GPAM)
3. LPA(a-13:0/0:0) + (9Z,11Z)-Octadecadienoyl-CoA => Coenzyme A + PA(a-13:0/18:2(9Z,11Z)); enzyme: 1-acyl-sn-glycerol-3-phosphate acyltransferase epsilon (AGPAT5)
4. Cytidine triphosphate + PA(a-13:0/18:2(9Z,11Z)) => CDP-DG(a-13:0/18:2(9Z,11Z)) + Pyrophosphate; enzyme: Phosphatidate cytidylyltransferase 2 (CDS2); EC 2.7.7.41
5. CDP-DG(a-13:0/18:2(9Z,11Z)) + Glycerol 3-phosphate => Cytidine monophosphate + PGP(a-13:0/18:2(9Z,11Z)); enzyme: CDP-diacylglycerol--glycerol-3-phosphate 3-phosphatidyltransferase, mitochondrial (PGS1); EC 2.7.8.5
6. Water + PGP(a-13:0/18:2(9Z,11Z)) => PG(a-13:0/18:2(9Z,11Z)) + Phosphate; enzyme: Phosphatidylglycerophosphatase and protein-tyrosine phosphatase 1 (PTPMT1)
7. PG(a-13:0/18:2(9Z,11Z)) + CDP-DG(a-13:0/i-14:0) => Cytidine monophosphate + CL(a-13:0/18:2(9Z,11Z)/a-13:0/i-14:0); enzyme: Cardiolipin synthase (CRLS1)

Linked pathways
Glycolysis via Dihydroxyacetone phosphate

Proteins
Phosphatidate cytidylyltransferase 2 (CDS2, O95674); Cardiolipin synthase (CRLS1, Q9UJA2); CDP-diacylglycerol--glycerol-3-phosphate 3-phosphatidyltransferase, mitochondrial (PGS1, Q32NB8); Glycerol-3-phosphate acyltransferase 1, mitochondrial (GPAM, Q9HCL2); Glycerol-3-phosphate dehydrogenase [NAD(+)], cytoplasmic (GPD1, P21695); Phosphatidylglycerophosphatase and protein-tyrosine phosphatase 1 (PTPMT1, Q8WUK0); 1-acyl-sn-glycerol-3-phosphate acyltransferase epsilon (AGPAT5, Q9NUQ2)

Metabolites
(9Z,11Z)-Octadecadienoyl-CoA; Anteisotridecanoyl-CoA; CDP-DG(a-13:0/18:2(9Z,11Z)); CDP-DG(a-13:0/i-14:0); CL(a-13:0/18:2(9Z,11Z)/a-13:0/i-14:0); Coenzyme A; Cytidine monophosphate; Cytidine triphosphate; Dihydroxyacetone phosphate; Glycerol 3-phosphate; Hydrogen Ion; LPA(a-13:0/0:0); NAD; NADH; PA(a-13:0/18:2(9Z,11Z)); PG(a-13:0/18:2(9Z,11Z)); PGP(a-13:0/18:2(9Z,11Z)); Phosphate; Pyrophosphate; Water

References
PMID 16678169, PMID 21173190, PMID 22409430, PMID 18238778, PMID 16460752, PMID 24549054, PMID 7772607, PMID 14702039, PMID 17974005